AGORA2 Salmonella enterica subsp enterica serovar Schwarzengrund str SL480: CoA synthesis
Organism: Salmonella enterica subsp enterica serovar Schwarzengrund str SL480
13 reactions and 22 genes.

1. ATP:Pantothenate 4-Phosphotransferase, EC 2.7.1.33
   ATP + pantetheine <-> ADP + H+ + Pantetheine 4-phosphate  (cytosol)
   Genes: SESB_RS23045

2. Phosphopantetheine Adenylyltransferase (Ec 2.7.7.3)
   ATP + H+ + Pantetheine 4-phosphate -> Dephospho-CoA + Diphosphate  (cytosol)
   Genes: (SESB_RS03450 or WP_001171884.1) or (WP_000648783.1 or SESB_RS07350)

3. Dephospho Coenzyme A Kinase, EC 2.7.1.24
   ATP + Dephospho-CoA -> ADP + CoA + H+  (cytosol)
   Genes: SESB_RS01590 or WP_001270920.1

4. 2 dehydropantoate formaldehyde lyase 3 methyl 2 oxobutanoate forming
   2-Dehydropantoate <-> 3-methyl-2-oxobutanoate + formaldehyde  (cytosol)
   Genes: SESB_RS22035

5. 3-methyl-2-oxobutanoate hydroxymethyltransferase, EC 2.1.2.11
   3-methyl-2-oxobutanoate + H2O + 5,10-Methylenetetrahydrofolate -> 2-Dehydropantoate + 5,6,7,8-Tetrahydrofolate  (cytosol)
   Genes: (WP_000043005.1 or SESB_RS01795) or SESB_RS22035

6. 2 dehydropantoate 2 reductase, EC 1.1.1.169
   2-Dehydropantoate + H+ + NADPH <-> NADP+ + (R)-Pantoate  (cytosol)
   Genes: (WP_000024953.1 or SESB_RS16600) or (SESB_RS12985 or WP_000705816.1 or WP_000684030.1 or SESB_RS16385) or (SESB_RS16385 or WP_000684030.1 or WP_000705816.1 or SESB_RS12985)

7. pantothenate synthase, EC 6.3.2.1
   beta-alanine + ATP + (R)-Pantoate -> AMP + H+ + (R)-Pantothenate + Diphosphate  (cytosol)
   Genes: SESB_RS01790 or WP_000905340.1

8. Pantothenate Kinase, EC 2.7.1.33
   ATP + (R)-Pantothenate -> D-4-Phosphopantothenate + ADP + H+  (cytosol)
   Genes: SESB_RS23045 or SESB_RS23045

9. Phosphopantothenate-Cysteine Ligase, EC 6.3.2.-, 6.3.2.5
   D-4-Phosphopantothenate + ATP + L-cysteine -> N-((R)-4-Phosphopantothenoyl)-L-cysteine + AMP + H+ + Diphosphate  (cytosol)
   Genes: SESB_RS03475

10. Phosphopantothenoylcysteine Decarboxylase, EC 4.1.1.36
   N-((R)-4-Phosphopantothenoyl)-L-cysteine + H+ -> CO2 + Pantetheine 4-phosphate  (cytosol)
   Genes: SESB_RS03475 and (SESB_RS03475 or WP_016510971.1)

11. (R)-4-Phosphopantothenate:L-Cysteine Ligase Ec:6.3.2.5
   D-4-Phosphopantothenate + CTP + L-cysteine -> N-((R)-4-Phosphopantothenoyl)-L-cysteine + CMP + H+ + Diphosphate  (cytosol)
   Genes: SESB_RS03475

12. acyl-carrier protein synthase, EC 2.7.8.7
   apoprotein + CoA -> acyl carrier protein + H+ + adenosine 3,5-bismonophosphate(4-)  (cytosol)
   Genes: SESB_RS16405

13. [acyl-carrier-protein] phosphodiesterase, EC 3.1.4.14
   acyl carrier protein + H2O -> apoprotein + H+ + Pantetheine 4-phosphate  (cytosol)
   Genes: SESB_RS12840

Genes: SESB_RS22035, SESB_RS16405, SESB_RS12840, SESB_RS01590, WP_001270920.1, WP_000024953.1, SESB_RS16600, SESB_RS12985, WP_000705816.1, WP_000684030.1, SESB_RS16385, WP_000043005.1, SESB_RS01795, SESB_RS01790, WP_000905340.1, SESB_RS23045, SESB_RS03475, WP_016510971.1, SESB_RS03450, WP_001171884.1, WP_000648783.1, SESB_RS07350